L-homoserine biosynthesis in Phenylobacterium zucineum
Subsystem of Phenylobacterium-zucineum (paromita98/RECONSTRUCTION-OF-GENOME-SCALE-METABOLIC-MODEL), a genome-scale metabolic model of Phenylobacterium zucineum. It holds 4 reactions and 2 genes.

1. ATP:L-aspartate 4-phosphotransferase, EC 2.7.2.4
   ATP + L-Aspartate <=> ADP + 4-Phospho-L-aspartate  (cytosol)
   Genes: NC_011144_1_929450_928230

2. L-Aspartate-4-semialdehyde:NADP+ oxidoreductase (phosphorylating), EC 1.2.1.11
   Phosphate + NADP + L-Aspartate4-semialdehyde <=> H+ + NADPH + 4-Phospho-L-aspartate  (cytosol)
   Genes: NC_011144_1_93136_92144

3. L-Homoserine:NAD+ oxidoreductase, EC 1.1.1.3
   H+ + NADH + L-Aspartate4-semialdehyde => NAD + L-Homoserine  (cytosol)

4. L-Homoserine:NADP+ oxidoreductase, EC 1.1.1.3
   H+ + NADPH + L-Aspartate4-semialdehyde => NADP + L-Homoserine  (cytosol)